Pathway: Valine, leucine and isoleucine degradation - Helicobacter pylori 83
KEGG pathway hpx00280
Organism: Helicobacter pylori 83 (Prokaryotes > Bacteria > Campylobacterota > Helicobacter)
Genes are placed on KEGG's reference pathway by orthology. The organism may not use every step.
Class: Metabolism > Amino acid metabolism

## Reactions
* L-Leucine <=> 4-Methyl-2-oxopentanoate. L-Leucine + 2-Oxoglutarate <=> 4-Methyl-2-oxopentanoate + L-Glutamate (R01090, EC 2.6.1.42). Catalysed by branched-chain amino acid aminotransferase: ilvE (HMPREF0462_1449).
* Acetyl-CoA <=> Acetoacetyl-CoA. 2 Acetyl-CoA <=> CoA + Acetoacetyl-CoA (R00238, EC 2.3.1.9). Catalysed by acetyl-CoA C-acetyltransferase: HMPREF0462_0751.
* Acetoacetate <=> Acetoacetyl-CoA. Succinyl-CoA + Acetoacetate <=> Succinate + Acetoacetyl-CoA (R00410, EC 2.8.3.5). Catalysed by 3-oxoacid CoA-transferase subunit A: HMPREF0462_0752; 3-oxoacid CoA-transferase subunit B: HMPREF0462_0753.
* L-Valine <=> 3-Methyl-2-oxobutanoic acid. L-Valine + 2-Oxoglutarate <=> 3-Methyl-2-oxobutanoic acid + L-Glutamate (R01214, EC 2.6.1.42). Catalysed by branched-chain amino acid aminotransferase: ilvE.
* L-Isoleucine <=> (S)-3-Methyl-2-oxopentanoic acid. L-Isoleucine + 2-Oxoglutarate <=> (S)-3-Methyl-2-oxopentanoic acid + L-Glutamate (R02199, EC 2.6.1.42). Catalysed by branched-chain amino acid aminotransferase: ilvE.
